Results_151012_glucose_0.25_iMM904_NADcorrected_1127_FTHFLm_YPD_g_m_n_c (tlawrence3/Tasmanian-Devil): Cysteine Metabolism
Organism: Saccharomyces cerevisiae S288C
5 reactions and 7 genes.
The model file names no subsystems; reactions are grouped by the subsystem or pathway that their identifiers have in BiGG, VMH, KEGG or MetaCyc, so a group may be only a fragment of its pathway.

- O Acetyl L serine => Acetate + L_Cysteine in the cytosol. Cysteine synthase (EC 2.5.1.47, 2.5.1.65), encoded by MCY1 [YGR012W].
- AMP <=> Adenosine 5 phosphosulfate in the cytosol. Sulfate adenylyltransferase  ADP (EC 2.7.7.5), encoded by APA1 [YCL050C].
- Adenosine 5 phosphosulfate => 3 Phosphoadenylyl sulfate in the cytosol. Adenylyl-sulfate kinase (EC 2.7.1.25), encoded by MET14 [YKL001C].
- 3 Phosphoadenylyl sulfate + Reduced_thioredoxin => Adenosine 3 5 bisphosphate + Oxidized_thioredoxin in the cytosol. Phosphoadenylyl-sulfate reductase (thioredoxin) (EC 1.8.4.8), encoded by (MET16 [YPR167C] and TRX1 [YLR043C]) or (MET16 [YPR167C] and TRX2 [YGR209C]).
- Adenosine 3 5 bisphosphate => AMP in the cytosol. 3',5'-bisphosphate nucleotidase (EC 3.1.3.7, 3.1.3.97), encoded by MET22 [YOL064C].